Model Exported from COBRA Toolbox (emilpaulitz/PCM): MetaCyc:L-threonine biosynthesis
Organism: an organism or community that the file does not name
3 reactions and 3 genes.

1. H-Ser kinase (HSerK_h), EC 2.7.1.39
   Adenosine 5-triphosphate + Homoserine + 0.216762 prot_G00634 → Adenosine 5-diphosphate + H+, proton + O-Phosphohomoserine  (chloroplast)
   Genes: ATTul_0_2G17490
   Rhea 13985, 13986; KEGG R01771; MetaNetX MNXR100737

2. O-phospho-L-homoserine phosphate-lyase (adding water;L-threonine-forming) (R01466_EXP_1), EC 4.2.3.1
   H2O, water + O-Phosphohomoserine + 3.77722 prot_G00397 → Orthophosphate + L-Threonine  (chloroplast)
   Genes: ATTul_0_1G65390
   Rhea 10840, 10841; KEGG R01466; MetaNetX MNXR104846

3. O-phospho-L-homoserine phosphate-lyase (adding water;L-threonine-forming) (R01466_EXP_2), EC 4.2.3.1
   H2O, water + O-Phosphohomoserine + 3.83048 prot_G01031 → Orthophosphate + L-Threonine  (chloroplast)
   Genes: ATTul_0_4G37370
   Rhea 10840, 10841; KEGG R01466; MetaNetX MNXR104846